One subsystem of Path2Models BMID000000141022, a genome-scale metabolic model of Oenococcus oeni (strain ATCC BAA-331 / PSU-1): 26 reactions and 17 genes.
The model assigns no subsystems; reactions are grouped by the KEGG pathway of their KEGG reaction, so a group may be only a fragment of its pathway. Arrows are two-way because the pipeline did not curate directions.

reaction | equation | compartment | EC | gene rule | PMID
5,10-Methylenetetrahydrofolate:dUMP C-methyltransferase | (6R)-5,10-methylenetetrahydrofolate + dUMP <=> dTMP + dihydrofolate(2-) | intracellular | 2.1.1.45 | OEOE_0782 or MetaCyc_GHNL_782_MONOMER | -
5,6,7,8-tetrahydrofolate:NAD+ oxidoreductase | H(+) + NADH(2-) + dihydrofolate(2-) <=> (6S)-5,6,7,8-tetrahydrofolate + NAD(+) | intracellular | 1.5.1.3 | OEOE_1013 | -
dihydrofolate:NAD+ oxidoreductase | H(+) + NADH(2-) + folate <=> dihydrofolate(2-) + NAD(+) | intracellular | 1.5.1.3 | OEOE_1013 | -
5,6,7,8-tetrahydrofolate:NADP+ oxidoreductase | H(+) + dihydrofolate(2-) + NADPH <=> NADP(+) + (6S)-5,6,7,8-tetrahydrofolate | intracellular | 1.5.1.3 | OEOE_1013 or MetaCyc_GHNL_1013_MONOMER | -
dihydrofolate:NADP+ oxidoreductase | H(+) + NADPH + folate <=> dihydrofolate(2-) + NADP(+) | intracellular | 1.5.1.3 | OEOE_1013 | -
5,10-methylenetetrahydrofolate:NADP+ oxidoreductase | (6R)-5,10-methylenetetrahydrofolate + NADP(+) <=> (6R)-5,10-methenyltetrahydrofolate + NADPH | intracellular | 1.5.1.5 | OEOE_0943 or MetaCyc_GHNL_943_MONOMER | -
R04326 | H2O + N(1)-(5-phospho-D-ribosyl)glycinamide(1-) + (6R)-5,10-methenyltetrahydrofolate <=> 2 H(+) + N(2)-formyl-N(1)-(5-phospho-D-ribosyl)glycinamide(2-) + (6S)-5,6,7,8-tetrahydrofolate | intracellular | 2.1.2.2 | OEOE_1130 | -
10-Formyltetrahydrofolate:5'-phosphoribosylglycinamide formyltransferase | H(+) + N(2)-formyl-N(1)-(5-phospho-D-ribosyl)glycinamide(2-) + (6S)-5,6,7,8-tetrahydrofolate <=> 10-formyltetrahydrofolate(2-) + N(1)-(5-phospho-D-ribosyl)glycinamide(1-) | intracellular | 2.1.2.2 | OEOE_1130 or OEOE_0769 or OEOE_1129 or MetaCyc_GHNL_1130_MONOMER | -
10-Formyltetrahydrofolate:5'-phosphoribosyl-5-amino-4-imidazolecarboxamide formyltransferase | 10-formyltetrahydrofolate(2-) + 5-amino-1-(5-phospho-D-ribosyl)imidazole-4-carboxamide(2-) <=> 5-formamido-1-(5-phospho-D-ribosyl)imidazole-4-carboxamide(2-) + (6S)-5,6,7,8-tetrahydrofolate | intracellular | 2.1.2.3 | OEOE_1129 or OEOE_0769 or OEOE_1130 or MetaCyc_GHNL_1129_MONOMER | -
5,10-Methylenetetrahydrofolate:glycine hydroxymethyltransferase | (6R)-5,10-methylenetetrahydrofolate + H2O + glycine <=> L-serine + (6S)-5,6,7,8-tetrahydrofolate | intracellular | 2.1.2.1 | OEOE_0778 or MetaCyc_GHNL_778_MONOMER | -
10-Formyltetrahydrofolate:L-methionyl-tRNA N-formyltransferase | (6S)-5,6,7,8-tetrahydrofolate + N-formylmethionyl-tRNA(fMet) <=> 10-formyltetrahydrofolate(2-) + Met-tRNA(Met) | intracellular | 2.1.2.9 | OEOE_0787 | -
5,10-Methenyltetrahydrofolate 5-hydrolase (decyclizing) | H2O + (6R)-5,10-methenyltetrahydrofolate <=> H(+) + 10-formyltetrahydrofolate(2-) | intracellular | 3.5.4.9, 6.3.4.3 | OEOE_0943 or MetaCyc_GHNL_943_MONOMER | -
Formate:tetrahydrofolate ligase (ADP-forming) | ATP + formate + (6S)-5,6,7,8-tetrahydrofolate <=> 10-formyltetrahydrofolate(2-) + ADP + phosphate | intracellular | 3.5.4.9, 6.3.4.3 | OEOE_0769 or OEOE_1129 or OEOE_1130 or MetaCyc_GHNL_769_MONOMER | -
10-Formyltetrahydrofolate amidohydrolase | H2O + 10-formyltetrahydrofolate(2-) <=> H(+) + formate + (6S)-5,6,7,8-tetrahydrofolate | intracellular | 3.5.1.10 | - | -
5,6,7,8-tetrahydrofolate:NAD+ oxidoreductase | 2 H(+) + 2 NADH(2-) + folate <=> (6S)-5,6,7,8-tetrahydrofolate + 2 NAD(+) | intracellular | 1.5.1.3 | OEOE_1013 | -
5,10-methylenetetrahydrofolate:NAD+ oxidoreductase | (6R)-5,10-methylenetetrahydrofolate + NAD(+) <=> NADH(2-) + (6R)-5,10-methenyltetrahydrofolate | intracellular | 1.5.1.15, 1.5.1.5 | OEOE_0943 or MetaCyc_GHNL_943_MONOMER | -
5-Formyltetrahydrofolate cyclo-ligase (ADP-forming) | H(+) + ATP + 5-Formyltetrahydrofolate <=> H(+) + (6R)-5,10-methenyltetrahydrofolate + ADP + phosphate | intracellular | 6.3.3.2 | OEOE_0779 | -
5-Formiminotetrahydrofolate ammonia-lyase (cyclizing) | 2 H(+) + 5-formimidoyltetrahydrofolate(2-) <=> NH4(+) + (6R)-5,10-methenyltetrahydrofolate | intracellular | 4.3.1.4 | - | -
S-aminomethyldihydrolipoylprotein:(6S)-tetrahydrofolate aminomethyltransferase (ammonia-forming) | NH4(+) + dihydrolipoylprotein + (6R)-5,10-methylenetetrahydrofolate <=> (6S)-5,6,7,8-tetrahydrofolate + S(8)-aminomethyldihydrolipoylprotein | intracellular | 2.1.2.10 | OEOE_0778 | -
5,6,7,8-tetrahydrofolate:NADP+ oxidoreductase | 2 H(+) + 2 NADPH + folate <=> 2 NADP(+) + (6S)-5,6,7,8-tetrahydrofolate | intracellular | 1.5.1.3 | OEOE_1013 | -
5,10-Methylenetetrahydrofolate:D-alanine 2-hydroxymethyltransferase | D-alanine zwitterion + (6R)-5,10-methylenetetrahydrofolate + H2O <=> 2-methylserine zwitterion + (6S)-5,6,7,8-tetrahydrofolate | intracellular | 2.1.2.7 | OEOE_0778 | -
Trimethylsulfonium:tetrahydrofolate N-methyltransferase | H(+) + 5-methyltetrahydrofolate(2-) + dimethyl sulfide <=> trimethylsulfonium + (6S)-5,6,7,8-tetrahydrofolate | intracellular | 2.1.1.19 | - | -
5-Methyltetrahydrofolate:L-homocysteine S-methyltransferase | L-methionine zwitterion + (6S)-5,6,7,8-tetrahydrofolate <=> homocysteine zwitterion + 5-methyltetrahydrofolate(2-) | intracellular | 2.1.1.13, 2.1.1.14 | - | -
5-methyltetrahydrofolate:NAD+ oxidoreductase | H(+) + NADH(2-) + (6R)-5,10-methylenetetrahydrofolate <=> 5-methyltetrahydrofolate(2-) + NAD(+) | intracellular | 1.5.1.20 | - | -
5-methyltetrahydrofolate:ferredoxin oxidoreductase | 2 H(+) + 2 reduced ferredoxin + (6R)-5,10-methylenetetrahydrofolate <=> 2 oxidized ferredoxin + 5-methyltetrahydrofolate(2-) | intracellular | 1.5.7.1 | - | -
5-Formiminotetrahydrofolate:glycine N-formiminotransferase | glycine + 5-formimidoyltetrahydrofolate(2-) <=> N-formimidoylglycine zwitterion + (6S)-5,6,7,8-tetrahydrofolate | intracellular | 2.1.2.4 | MetaCyc_GHNL_565_MONOMER | -

Genes: OEOE_1130, OEOE_0769, OEOE_1129, MetaCyc_GHNL_1130_MONOMER, MetaCyc_GHNL_1129_MONOMER, OEOE_0782, MetaCyc_GHNL_782_MONOMER, OEOE_0778, MetaCyc_GHNL_778_MONOMER, OEOE_1013, MetaCyc_GHNL_1013_MONOMER, OEOE_0943, MetaCyc_GHNL_943_MONOMER, OEOE_0779, OEOE_0787, MetaCyc_GHNL_769_MONOMER, MetaCyc_GHNL_565_MONOMER

Subsystem: One carbon pool by folate